Pathway: Pantothenate and CoA biosynthesis - Bifidobacterium animalis subsp. lactis ATCC 27673
KEGG pathway banl00770
Organism: Bifidobacterium animalis subsp. lactis ATCC 27673 (Prokaryotes > Bacteria > Actinomycetota > Bifidobacterium)
Derived from the reference map by orthology, which does not show that the pathway is active here.
Class: Metabolism > Metabolism of cofactors and vitamins

Coenzyme A biosynthesis, pantothenate => CoA (module M00120, partly present)
Step 1: Pantothenate => D-4'-Phosphopantothenate. ATP + Pantothenate <=> ADP + D-4'-Phosphopantothenate (R03018, EC 2.7.1.33). Catalysed by type III pantothenate kinase: BLAC_02810.
Step 2: D-4'-Phosphopantothenate => (R)-4'-Phosphopantothenoyl-L-cysteine. Reaction R04230 or R04231. No gene is listed for this step.
Step 3: (R)-4'-Phosphopantothenoyl-L-cysteine => Pantetheine 4'-phosphate. Reaction R03269. No gene is listed for this step.
Step 4: Pantetheine 4'-phosphate <=> Dephospho-CoA. ATP + Pantetheine 4'-phosphate <=> Diphosphate + Dephospho-CoA (R03035, EC 2.7.7.3). Catalysed by pantetheine-phosphate adenylyltransferase: coaD (BLAC_01425).
Step 5: Dephospho-CoA => CoA. ATP + Dephospho-CoA <=> ADP + CoA (R00130, EC 2.7.1.24). Catalysed by dephospho-CoA kinase: BLAC_04980.

Further reactions
  2-Dehydropantoate <=> (R)-Pantoate. (R)-Pantoate + NADP+ <=> 2-Dehydropantoate + NADPH + H+ (R02472, EC 1.1.1.169). Catalysed by 2-dehydropantoate 2-reductase: BLAC_06425.
  L-Valine <=> 3-Methyl-2-oxobutanoic acid. L-Valine + 2-Oxoglutarate <=> 3-Methyl-2-oxobutanoic acid + L-Glutamate (R01214, EC 2.6.1.42). Catalysed by branched-chain amino acid aminotransferase: BLAC_04560.
  CoA + Apo-[acyl-carrier protein] => Acyl-carrier protein + Adenosine 3',5'-bisphosphate. CoA + Apo-[acyl-carrier protein] <=> Adenosine 3',5'-bisphosphate + Acyl-carrier protein (R01625, EC 2.7.8.7). Catalysed by holo-[acyl-carrier protein] synthase: BLAC_01600.
  Pyruvate => (S)-2-Acetolactate. (S)-2-Acetolactate + CO2 <=> 2 Pyruvate (R00226, EC 2.2.1.6). Catalysed by acetolactate synthase I/II/III large subunit: BLAC_01400; acetolactate synthase I/III small subunit: ilvH (BLAC_01395).
  (S)-2-Acetolactate => (R)-2,3-Dihydroxy-3-methylbutanoate. (R)-2,3-Dihydroxy-3-methylbutanoate + NADP+ <=> (S)-2-Acetolactate + NADPH + H+ (R04439, EC 1.1.1.86). Catalysed by ketol-acid reductoisomerase: BLAC_00760.
  (R)-2,3-Dihydroxy-3-methylbutanoate => 3-Methyl-2-oxobutanoic acid. (R)-2,3-Dihydroxy-3-methylbutanoate <=> 3-Methyl-2-oxobutanoic acid + H2O (R04441, EC 4.2.1.9). Catalysed by dihydroxy-acid dehydratase: BLAC_03165.
  Pantetheine => Pantetheine 4'-phosphate. ATP + Pantetheine <=> ADP + Pantetheine 4'-phosphate (R02971, EC 2.7.1.33). Catalysed by type III pantothenate kinase: BLAC_02810.
  N-((R)-Pantothenoyl)-L-cysteine => (R)-4'-Phosphopantothenoyl-L-cysteine. ATP + N-((R)-Pantothenoyl)-L-cysteine <=> ADP + (R)-4'-Phosphopantothenoyl-L-cysteine (R04391, EC 2.7.1.33). Catalysed by type III pantothenate kinase: BLAC_02810.

Modules complete in this genome
  Valine/isoleucine biosynthesis, pyruvate => valine / 2-oxobutanoate => isoleucine (M00019)
